One subsystem of Path2Models BMID000000141564, a genome-scale metabolic model of Haemophilus influenzae (strain 10810): 1 reaction and 6 genes.
The model assigns no subsystems; reactions are grouped by the KEGG pathway of their KEGG reaction, so a group may be only a fragment of its pathway. Arrows are two-way because the pipeline did not curate directions.

- 2 H(+) + urea + H2O <-> CO(2) + 2 NH4(+) in the intracellular. Urea amidohydrolase (EC 3.5.1.5), encoded by HIB_06630 or HIB_06640 or HIB_06650 or MetaCyc_GHI0_690_MONOMER or MetaCyc_GHI0_689_MONOMER or MetaCyc_GHI0_691_MONOMER.

Genes: HIB_06630, HIB_06640, HIB_06650, MetaCyc_GHI0_690_MONOMER, MetaCyc_GHI0_689_MONOMER, MetaCyc_GHI0_691_MONOMER

Subsystem: Atrazine degradation